Nitrogen metabolism in Yarrowia lipolytica
Subsystem of Genome-scale model of Yarrowia lipolytica W29 (yhong075-sketch/iyali26_gem), a genome-scale metabolic model of Yarrowia lipolytica. It holds 4 reactions and 1 gene.

1. bicarbonate formation, EC 4.2.1.1
   H2O + carbon dioxide <=> H+_p+1 + bicarbonate  (mitochondria)

2. bicarbonate formation, EC 4.2.1.1
   H2O + carbon dioxide <=> H+_p+1 + bicarbonate  (cytoplasm)
   Genes: YALI1_F28274g [YALI1F28274g]

3. carbonate hydro-lyase (carbon-dioxide-forming); carbonic acid hydro-lyase, EC 4.2.1.1
   H+_p+1 + bicarbonate <=> H2O + carbon dioxide  (cytoplasm)
   Genes: YALI1_F28274g [YALI1F28274g]

4. bicarbonate formation, EC 4.2.1.1
   H2O + carbon dioxide => H+_p+1 + bicarbonate  (extracellular) Closed in the default model.